Phosphatidylglycerophosphatase and protein-tyrosine phosphatase 1 (gene PTPMT1, UniProt Q8WUK0, HMDBP07398, locus 11p11.2); also called PTEN-like phosphatase, Phosphoinositide lipid phosphatase, Protein-tyrosine phosphatase mitochondrial 1 (part 28 of 79)

Organism: Homo sapiens

Pathways:
Cardiolipin Biosynthesis CL(a-13:0/i-17:0/i-13:0/i-15:0) (SMP47003); Cardiolipin Biosynthesis CL(a-13:0/i-17:0/i-13:0/i-16:0) (SMP47004); Cardiolipin Biosynthesis CL(a-13:0/i-17:0/i-13:0/i-17:0) (SMP47005); Cardiolipin Biosynthesis CL(a-13:0/i-17:0/i-13:0/i-18:0) (SMP47006); Cardiolipin Biosynthesis CL(a-13:0/i-17:0/i-13:0/i-19:0) (SMP47007); Cardiolipin Biosynthesis CL(a-13:0/i-17:0/i-13:0/i-20:0) (SMP47008); Cardiolipin Biosynthesis CL(a-13:0/i-17:0/i-13:0/i-21:0) (SMP47009); Cardiolipin Biosynthesis CL(a-13:0/i-17:0/i-13:0/i-22:0) (SMP47010); Cardiolipin Biosynthesis CL(a-13:0/i-17:0/i-13:0/i-24:0) (SMP47011); Cardiolipin Biosynthesis CL(a-13:0/i-17:0/i-14:0/18:2(9Z,11Z)) (SMP47012); Cardiolipin Biosynthesis CL(a-13:0/i-17:0/i-14:0/a-13:0) (SMP47013); Cardiolipin Biosynthesis CL(a-13:0/i-17:0/i-14:0/a-15:0) (SMP47014); Cardiolipin Biosynthesis CL(a-13:0/i-17:0/i-14:0/a-17:0) (SMP47015); Cardiolipin Biosynthesis CL(a-13:0/i-17:0/i-14:0/a-21:0) (SMP47016); Cardiolipin Biosynthesis CL(a-13:0/i-17:0/i-14:0/a-25:0) (SMP47017); Cardiolipin Biosynthesis CL(a-13:0/i-17:0/i-14:0/i-12:0) (SMP47018); Cardiolipin Biosynthesis CL(a-13:0/i-17:0/i-14:0/i-13:0) (SMP47019); Cardiolipin Biosynthesis CL(a-13:0/i-17:0/i-14:0/i-14:0) (SMP47020); Cardiolipin Biosynthesis CL(a-13:0/i-17:0/i-14:0/i-15:0) (SMP47021); Cardiolipin Biosynthesis CL(a-13:0/i-17:0/i-14:0/i-16:0) (SMP47022); Cardiolipin Biosynthesis CL(a-13:0/i-17:0/i-14:0/i-17:0) (SMP47023); Cardiolipin Biosynthesis CL(a-13:0/i-17:0/i-14:0/i-18:0) (SMP47024); Cardiolipin Biosynthesis CL(a-13:0/i-17:0/i-14:0/i-19:0) (SMP47025); Cardiolipin Biosynthesis CL(a-13:0/i-17:0/i-14:0/i-20:0) (SMP47026); Cardiolipin Biosynthesis CL(a-13:0/i-17:0/i-14:0/i-21:0) (SMP47027); Cardiolipin Biosynthesis CL(a-13:0/i-17:0/i-14:0/i-22:0) (SMP47028); Cardiolipin Biosynthesis CL(a-13:0/i-17:0/i-14:0/i-24:0) (SMP47029); Cardiolipin Biosynthesis CL(a-13:0/i-17:0/i-15:0/18:2(9Z,11Z)) (SMP47030); Cardiolipin Biosynthesis CL(a-13:0/i-17:0/i-15:0/a-13:0) (SMP47031); Cardiolipin Biosynthesis CL(a-13:0/i-17:0/i-15:0/a-15:0) (SMP47032); Cardiolipin Biosynthesis CL(a-13:0/i-17:0/i-15:0/a-17:0) (SMP47033); Cardiolipin Biosynthesis CL(a-13:0/i-17:0/i-15:0/a-21:0) (SMP47034); Cardiolipin Biosynthesis CL(a-13:0/i-17:0/i-15:0/a-25:0) (SMP47035); Cardiolipin Biosynthesis CL(a-13:0/i-17:0/i-15:0/i-12:0) (SMP47036); Cardiolipin Biosynthesis CL(a-13:0/i-17:0/i-15:0/i-13:0) (SMP47037); Cardiolipin Biosynthesis CL(a-13:0/i-17:0/i-15:0/i-14:0) (SMP47038); Cardiolipin Biosynthesis CL(a-13:0/i-17:0/i-15:0/i-15:0) (SMP47039); Cardiolipin Biosynthesis CL(a-13:0/i-17:0/i-15:0/i-16:0) (SMP47040); Cardiolipin Biosynthesis CL(a-13:0/i-17:0/i-15:0/i-17:0) (SMP47041); Cardiolipin Biosynthesis CL(a-13:0/i-17:0/i-15:0/i-18:0) (SMP47042); Cardiolipin Biosynthesis CL(a-13:0/i-17:0/i-15:0/i-19:0) (SMP47043); Cardiolipin Biosynthesis CL(a-13:0/i-17:0/i-15:0/i-20:0) (SMP47044); Cardiolipin Biosynthesis CL(a-13:0/i-17:0/i-15:0/i-21:0) (SMP47045); Cardiolipin Biosynthesis CL(a-13:0/i-17:0/i-15:0/i-22:0) (SMP47046); Cardiolipin Biosynthesis CL(a-13:0/i-17:0/i-15:0/i-24:0) (SMP47047); Cardiolipin Biosynthesis CL(a-13:0/i-17:0/i-16:0/18:2(9Z,11Z)) (SMP47048); Cardiolipin Biosynthesis CL(a-13:0/i-17:0/i-16:0/a-13:0) (SMP47049); Cardiolipin Biosynthesis CL(a-13:0/i-17:0/i-16:0/a-15:0) (SMP47050); Cardiolipin Biosynthesis CL(a-13:0/i-17:0/i-16:0/a-17:0) (SMP47051); Cardiolipin Biosynthesis CL(a-13:0/i-17:0/i-16:0/a-21:0) (SMP47052); Cardiolipin Biosynthesis CL(a-13:0/i-17:0/i-16:0/a-25:0) (SMP47053); Cardiolipin Biosynthesis CL(a-13:0/i-17:0/i-16:0/i-12:0) (SMP47054); Cardiolipin Biosynthesis CL(a-13:0/i-17:0/i-16:0/i-13:0) (SMP47055); Cardiolipin Biosynthesis CL(a-13:0/i-17:0/i-16:0/i-14:0) (SMP47056); Cardiolipin Biosynthesis CL(a-13:0/i-17:0/i-16:0/i-15:0) (SMP47057); Cardiolipin Biosynthesis CL(a-13:0/i-17:0/i-16:0/i-16:0) (SMP47058); Cardiolipin Biosynthesis CL(a-13:0/i-17:0/i-16:0/i-17:0) (SMP47059); Cardiolipin Biosynthesis CL(a-13:0/i-17:0/i-16:0/i-18:0) (SMP47060); Cardiolipin Biosynthesis CL(a-13:0/i-17:0/i-16:0/i-19:0) (SMP47061); Cardiolipin Biosynthesis CL(a-13:0/i-17:0/i-16:0/i-20:0) (SMP47062); Cardiolipin Biosynthesis CL(a-13:0/i-17:0/i-16:0/i-21:0) (SMP47063); Cardiolipin Biosynthesis CL(a-13:0/i-17:0/i-16:0/i-22:0) (SMP47064); Cardiolipin Biosynthesis CL(a-13:0/i-17:0/i-16:0/i-24:0) (SMP47065); Cardiolipin Biosynthesis CL(a-13:0/i-17:0/i-17:0/18:2(9Z,11Z)) (SMP47066); Cardiolipin Biosynthesis CL(a-13:0/i-17:0/i-17:0/a-13:0) (SMP47067); Cardiolipin Biosynthesis CL(a-13:0/i-17:0/i-17:0/a-15:0) (SMP47068); Cardiolipin Biosynthesis CL(a-13:0/i-17:0/i-17:0/a-17:0) (SMP47069); Cardiolipin Biosynthesis CL(a-13:0/i-17:0/i-17:0/a-21:0) (SMP47070); Cardiolipin Biosynthesis CL(a-13:0/i-17:0/i-17:0/a-25:0) (SMP47071); Cardiolipin Biosynthesis CL(a-13:0/i-17:0/i-17:0/i-12:0) (SMP47072); Cardiolipin Biosynthesis CL(a-13:0/i-17:0/i-17:0/i-13:0) (SMP47073); Cardiolipin Biosynthesis CL(a-13:0/i-17:0/i-17:0/i-14:0) (SMP47074); Cardiolipin Biosynthesis CL(a-13:0/i-17:0/i-17:0/i-15:0) (SMP47075); Cardiolipin Biosynthesis CL(a-13:0/i-17:0/i-17:0/i-16:0) (SMP47076); Cardiolipin Biosynthesis CL(a-13:0/i-17:0/i-17:0/i-17:0) (SMP47077); Cardiolipin Biosynthesis CL(a-13:0/i-17:0/i-17:0/i-18:0) (SMP47078); Cardiolipin Biosynthesis CL(a-13:0/i-17:0/i-17:0/i-19:0) (SMP47079); Cardiolipin Biosynthesis CL(a-13:0/i-17:0/i-17:0/i-20:0) (SMP47080); Cardiolipin Biosynthesis CL(a-13:0/i-17:0/i-17:0/i-21:0) (SMP47081); Cardiolipin Biosynthesis CL(a-13:0/i-17:0/i-17:0/i-22:0) (SMP47082); Cardiolipin Biosynthesis CL(a-13:0/i-17:0/i-17:0/i-24:0) (SMP47083); Cardiolipin Biosynthesis CL(a-13:0/i-17:0/i-18:0/18:2(9Z,11Z)) (SMP47084); Cardiolipin Biosynthesis CL(a-13:0/i-17:0/i-18:0/a-13:0) (SMP47085); Cardiolipin Biosynthesis CL(a-13:0/i-17:0/i-18:0/a-15:0) (SMP47086); Cardiolipin Biosynthesis CL(a-13:0/i-17:0/i-18:0/a-17:0) (SMP47087); Cardiolipin Biosynthesis CL(a-13:0/i-17:0/i-18:0/a-21:0) (SMP47088); Cardiolipin Biosynthesis CL(a-13:0/i-17:0/i-18:0/a-25:0) (SMP47089); Cardiolipin Biosynthesis CL(a-13:0/i-17:0/i-18:0/i-12:0) (SMP47090); Cardiolipin Biosynthesis CL(a-13:0/i-17:0/i-18:0/i-13:0) (SMP47091); Cardiolipin Biosynthesis CL(a-13:0/i-17:0/i-18:0/i-14:0) (SMP47092); Cardiolipin Biosynthesis CL(a-13:0/i-17:0/i-18:0/i-15:0) (SMP47093); Cardiolipin Biosynthesis CL(a-13:0/i-17:0/i-18:0/i-16:0) (SMP47094); Cardiolipin Biosynthesis CL(a-13:0/i-17:0/i-18:0/i-17:0) (SMP47095); Cardiolipin Biosynthesis CL(a-13:0/i-17:0/i-18:0/i-18:0) (SMP47096); Cardiolipin Biosynthesis CL(a-13:0/i-17:0/i-18:0/i-19:0) (SMP47097); Cardiolipin Biosynthesis CL(a-13:0/i-17:0/i-18:0/i-20:0) (SMP47098); Cardiolipin Biosynthesis CL(a-13:0/i-17:0/i-18:0/i-21:0) (SMP47099); Cardiolipin Biosynthesis CL(a-13:0/i-17:0/i-18:0/i-22:0) (SMP47100); Cardiolipin Biosynthesis CL(a-13:0/i-17:0/i-18:0/i-24:0) (SMP47101); Cardiolipin Biosynthesis CL(a-13:0/i-17:0/i-19:0/18:2(9Z,11Z)) (SMP47102); Cardiolipin Biosynthesis CL(a-13:0/i-17:0/i-19:0/a-13:0) (SMP47103); Cardiolipin Biosynthesis CL(a-13:0/i-17:0/i-19:0/a-15:0) (SMP47104); Cardiolipin Biosynthesis CL(a-13:0/i-17:0/i-19:0/a-17:0) (SMP47105); Cardiolipin Biosynthesis CL(a-13:0/i-17:0/i-19:0/a-21:0) (SMP47106); Cardiolipin Biosynthesis CL(a-13:0/i-17:0/i-19:0/a-25:0) (SMP47107); Cardiolipin Biosynthesis CL(a-13:0/i-17:0/i-19:0/i-12:0) (SMP47108); Cardiolipin Biosynthesis CL(a-13:0/i-17:0/i-19:0/i-13:0) (SMP47109); Cardiolipin Biosynthesis CL(a-13:0/i-17:0/i-19:0/i-14:0) (SMP47110); Cardiolipin Biosynthesis CL(a-13:0/i-17:0/i-19:0/i-15:0) (SMP47111); Cardiolipin Biosynthesis CL(a-13:0/i-17:0/i-19:0/i-16:0) (SMP47112); Cardiolipin Biosynthesis CL(a-13:0/i-17:0/i-19:0/i-17:0) (SMP47113); Cardiolipin Biosynthesis CL(a-13:0/i-17:0/i-19:0/i-18:0) (SMP47114); Cardiolipin Biosynthesis CL(a-13:0/i-17:0/i-19:0/i-19:0) (SMP47115); Cardiolipin Biosynthesis CL(a-13:0/i-17:0/i-19:0/i-20:0) (SMP47116); Cardiolipin Biosynthesis CL(a-13:0/i-17:0/i-19:0/i-21:0) (SMP47117); Cardiolipin Biosynthesis CL(a-13:0/i-17:0/i-19:0/i-22:0) (SMP47118); Cardiolipin Biosynthesis CL(a-13:0/i-17:0/i-19:0/i-24:0) (SMP47119); Cardiolipin Biosynthesis CL(a-13:0/i-17:0/i-20:0/18:2(9Z,11Z)) (SMP47120); Cardiolipin Biosynthesis CL(a-13:0/i-17:0/i-20:0/a-13:0) (SMP47121); Cardiolipin Biosynthesis CL(a-13:0/i-17:0/i-20:0/a-15:0) (SMP47122); Cardiolipin Biosynthesis CL(a-13:0/i-17:0/i-20:0/a-17:0) (SMP47123); Cardiolipin Biosynthesis CL(a-13:0/i-17:0/i-20:0/a-21:0) (SMP47124); Cardiolipin Biosynthesis CL(a-13:0/i-17:0/i-20:0/a-25:0) (SMP47125); Cardiolipin Biosynthesis CL(a-13:0/i-17:0/i-20:0/i-12:0) (SMP47126); Cardiolipin Biosynthesis CL(a-13:0/i-17:0/i-20:0/i-13:0) (SMP47127); Cardiolipin Biosynthesis CL(a-13:0/i-17:0/i-20:0/i-14:0) (SMP47128); Cardiolipin Biosynthesis CL(a-13:0/i-17:0/i-20:0/i-15:0) (SMP47129); Cardiolipin Biosynthesis CL(a-13:0/i-17:0/i-20:0/i-16:0) (SMP47130); Cardiolipin Biosynthesis CL(a-13:0/i-17:0/i-20:0/i-17:0) (SMP47131); Cardiolipin Biosynthesis CL(a-13:0/i-17:0/i-20:0/i-18:0) (SMP47132); Cardiolipin Biosynthesis CL(a-13:0/i-17:0/i-20:0/i-19:0) (SMP47133); Cardiolipin Biosynthesis CL(a-13:0/i-17:0/i-20:0/i-20:0) (SMP47134); Cardiolipin Biosynthesis CL(a-13:0/i-17:0/i-20:0/i-21:0) (SMP47135); Cardiolipin Biosynthesis CL(a-13:0/i-17:0/i-20:0/i-22:0) (SMP47136); Cardiolipin Biosynthesis CL(a-13:0/i-17:0/i-20:0/i-24:0) (SMP47137); Cardiolipin Biosynthesis CL(a-13:0/i-17:0/i-21:0/18:2(9Z,11Z)) (SMP47138); Cardiolipin Biosynthesis CL(a-13:0/i-17:0/i-21:0/a-13:0) (SMP47139); Cardiolipin Biosynthesis CL(a-13:0/i-17:0/i-21:0/a-15:0) (SMP47140); Cardiolipin Biosynthesis CL(a-13:0/i-17:0/i-21:0/a-17:0) (SMP47141); Cardiolipin Biosynthesis CL(a-13:0/i-17:0/i-21:0/a-21:0) (SMP47142); Cardiolipin Biosynthesis CL(a-13:0/i-17:0/i-21:0/a-25:0) (SMP47143); Cardiolipin Biosynthesis CL(a-13:0/i-17:0/i-21:0/i-12:0) (SMP47144); Cardiolipin Biosynthesis CL(a-13:0/i-17:0/i-21:0/i-13:0) (SMP47145); Cardiolipin Biosynthesis CL(a-13:0/i-17:0/i-21:0/i-14:0) (SMP47146); Cardiolipin Biosynthesis CL(a-13:0/i-17:0/i-21:0/i-15:0) (SMP47147); Cardiolipin Biosynthesis CL(a-13:0/i-17:0/i-21:0/i-16:0) (SMP47148); Cardiolipin Biosynthesis CL(a-13:0/i-17:0/i-21:0/i-17:0) (SMP47149); Cardiolipin Biosynthesis CL(a-13:0/i-17:0/i-21:0/i-18:0) (SMP47150); Cardiolipin Biosynthesis CL(a-13:0/i-17:0/i-21:0/i-19:0) (SMP47151); Cardiolipin Biosynthesis CL(a-13:0/i-17:0/i-21:0/i-20:0) (SMP47152); Cardiolipin Biosynthesis CL(a-13:0/i-17:0/i-21:0/i-21:0) (SMP47153); Cardiolipin Biosynthesis CL(a-13:0/i-17:0/i-21:0/i-22:0) (SMP47154); Cardiolipin Biosynthesis CL(a-13:0/i-17:0/i-21:0/i-24:0) (SMP47155); Cardiolipin Biosynthesis CL(a-13:0/i-17:0/i-22:0/18:2(9Z,11Z)) (SMP47156); Cardiolipin Biosynthesis CL(a-13:0/i-17:0/i-22:0/a-13:0) (SMP47157); Cardiolipin Biosynthesis CL(a-13:0/i-17:0/i-22:0/a-15:0) (SMP47158); Cardiolipin Biosynthesis CL(a-13:0/i-17:0/i-22:0/a-17:0) (SMP47159); Cardiolipin Biosynthesis CL(a-13:0/i-17:0/i-22:0/a-21:0) (SMP47160); Cardiolipin Biosynthesis CL(a-13:0/i-17:0/i-22:0/a-25:0) (SMP47161); Cardiolipin Biosynthesis CL(a-13:0/i-17:0/i-22:0/i-12:0) (SMP47162); Cardiolipin Biosynthesis CL(a-13:0/i-17:0/i-22:0/i-13:0) (SMP47163); Cardiolipin Biosynthesis CL(a-13:0/i-17:0/i-22:0/i-14:0) (SMP47164); Cardiolipin Biosynthesis CL(a-13:0/i-17:0/i-22:0/i-15:0) (SMP47165); Cardiolipin Biosynthesis CL(a-13:0/i-17:0/i-22:0/i-16:0) (SMP47166); Cardiolipin Biosynthesis CL(a-13:0/i-17:0/i-22:0/i-17:0) (SMP47167); Cardiolipin Biosynthesis CL(a-13:0/i-17:0/i-22:0/i-18:0) (SMP47168); Cardiolipin Biosynthesis CL(a-13:0/i-17:0/i-22:0/i-19:0) (SMP47169); Cardiolipin Biosynthesis CL(a-13:0/i-17:0/i-22:0/i-20:0) (SMP47170); Cardiolipin Biosynthesis CL(a-13:0/i-17:0/i-22:0/i-21:0) (SMP47171); Cardiolipin Biosynthesis CL(a-13:0/i-17:0/i-22:0/i-22:0) (SMP47172); Cardiolipin Biosynthesis CL(a-13:0/i-17:0/i-22:0/i-24:0) (SMP47173); Cardiolipin Biosynthesis CL(a-13:0/i-17:0/i-24:0/18:2(9Z,11Z)) (SMP47174); Cardiolipin Biosynthesis CL(a-13:0/i-17:0/i-24:0/a-13:0) (SMP47175); Cardiolipin Biosynthesis CL(a-13:0/i-17:0/i-24:0/a-15:0) (SMP47176); Cardiolipin Biosynthesis CL(a-13:0/i-17:0/i-24:0/a-17:0) (SMP47177); Cardiolipin Biosynthesis CL(a-13:0/i-17:0/i-24:0/a-21:0) (SMP47178); Cardiolipin Biosynthesis CL(a-13:0/i-17:0/i-24:0/a-25:0) (SMP47179); Cardiolipin Biosynthesis CL(a-13:0/i-17:0/i-24:0/i-12:0) (SMP47180); Cardiolipin Biosynthesis CL(a-13:0/i-17:0/i-24:0/i-13:0) (SMP47181); Cardiolipin Biosynthesis CL(a-13:0/i-17:0/i-24:0/i-14:0) (SMP47182); Cardiolipin Biosynthesis CL(a-13:0/i-17:0/i-24:0/i-15:0) (SMP47183); Cardiolipin Biosynthesis CL(a-13:0/i-17:0/i-24:0/i-16:0) (SMP47184); Cardiolipin Biosynthesis CL(a-13:0/i-17:0/i-24:0/i-17:0) (SMP47185); Cardiolipin Biosynthesis CL(a-13:0/i-17:0/i-24:0/i-18:0) (SMP47186); Cardiolipin Biosynthesis CL(a-13:0/i-17:0/i-24:0/i-19:0) (SMP47187); Cardiolipin Biosynthesis CL(a-13:0/i-17:0/i-24:0/i-20:0) (SMP47188); Cardiolipin Biosynthesis CL(a-13:0/i-17:0/i-24:0/i-21:0) (SMP47189); Cardiolipin Biosynthesis CL(a-13:0/i-17:0/i-24:0/i-22:0) (SMP47190); Cardiolipin Biosynthesis CL(a-13:0/i-17:0/i-24:0/i-24:0) (SMP47191); Cardiolipin Biosynthesis CL(a-13:0/i-18:0/18:2(9Z,11Z)/a-13:0) (SMP47192); Cardiolipin Biosynthesis CL(a-13:0/i-18:0/18:2(9Z,11Z)/a-15:0) (SMP47193); Cardiolipin Biosynthesis CL(a-13:0/i-18:0/18:2(9Z,11Z)/a-17:0) (SMP47194); Cardiolipin Biosynthesis CL(a-13:0/i-18:0/18:2(9Z,11Z)/a-21:0) (SMP47195); Cardiolipin Biosynthesis CL(a-13:0/i-18:0/18:2(9Z,11Z)/a-25:0) (SMP47196); Cardiolipin Biosynthesis CL(a-13:0/i-18:0/18:2(9Z,11Z)/i-12:0) (SMP47197); Cardiolipin Biosynthesis CL(a-13:0/i-18:0/18:2(9Z,11Z)/i-13:0) (SMP47198); Cardiolipin Biosynthesis CL(a-13:0/i-18:0/18:2(9Z,11Z)/i-14:0) (SMP47199); Cardiolipin Biosynthesis CL(a-13:0/i-18:0/18:2(9Z,11Z)/i-15:0) (SMP47200); Cardiolipin Biosynthesis CL(a-13:0/i-18:0/18:2(9Z,11Z)/i-16:0) (SMP47201); Cardiolipin Biosynthesis CL(a-13:0/i-18:0/18:2(9Z,11Z)/i-17:0) (SMP47202); Cardiolipin Biosynthesis CL(a-13:0/i-18:0/18:2(9Z,11Z)/i-18:0) (SMP47203); Cardiolipin Biosynthesis CL(a-13:0/i-18:0/18:2(9Z,11Z)/i-19:0) (SMP47204); Cardiolipin Biosynthesis CL(a-13:0/i-18:0/18:2(9Z,11Z)/i-20:0) (SMP47205); Cardiolipin Biosynthesis CL(a-13:0/i-18:0/18:2(9Z,11Z)/i-21:0) (SMP47206); Cardiolipin Biosynthesis CL(a-13:0/i-18:0/18:2(9Z,11Z)/i-22:0) (SMP47207); Cardiolipin Biosynthesis CL(a-13:0/i-18:0/18:2(9Z,11Z)/i-24:0) (SMP47208); Cardiolipin Biosynthesis CL(a-13:0/i-18:0/a-13:0/18:2(9Z,11Z)) (SMP47209); Cardiolipin Biosynthesis CL(a-13:0/i-18:0/a-13:0/a-13:0) (SMP47210); Cardiolipin Biosynthesis CL(a-13:0/i-18:0/a-13:0/a-15:0) (SMP47211); Cardiolipin Biosynthesis CL(a-13:0/i-18:0/a-13:0/a-17:0) (SMP47212); Cardiolipin Biosynthesis CL(a-13:0/i-18:0/a-13:0/a-21:0) (SMP47213); Cardiolipin Biosynthesis CL(a-13:0/i-18:0/a-13:0/a-25:0) (SMP47214); Cardiolipin Biosynthesis CL(a-13:0/i-18:0/a-13:0/i-12:0) (SMP47215); Cardiolipin Biosynthesis CL(a-13:0/i-18:0/a-13:0/i-13:0) (SMP47216); Cardiolipin Biosynthesis CL(a-13:0/i-18:0/a-13:0/i-14:0) (SMP47217); Cardiolipin Biosynthesis CL(a-13:0/i-18:0/a-13:0/i-15:0) (SMP47218); Cardiolipin Biosynthesis CL(a-13:0/i-18:0/a-13:0/i-16:0) (SMP47219); Cardiolipin Biosynthesis CL(a-13:0/i-18:0/a-13:0/i-17:0) (SMP47220); Cardiolipin Biosynthesis CL(a-13:0/i-18:0/a-13:0/i-18:0) (SMP47221); Cardiolipin Biosynthesis CL(a-13:0/i-18:0/a-13:0/i-19:0) (SMP47222); Cardiolipin Biosynthesis CL(a-13:0/i-18:0/a-13:0/i-20:0) (SMP47223); Cardiolipin Biosynthesis CL(a-13:0/i-18:0/a-13:0/i-21:0) (SMP47224); Cardiolipin Biosynthesis CL(a-13:0/i-18:0/a-13:0/i-22:0) (SMP47225); Cardiolipin Biosynthesis CL(a-13:0/i-18:0/a-13:0/i-24:0) (SMP47226); Cardiolipin Biosynthesis CL(a-13:0/i-18:0/a-15:0/18:2(9Z,11Z)) (SMP47227); Cardiolipin Biosynthesis CL(a-13:0/i-18:0/a-15:0/a-13:0) (SMP47228); Cardiolipin Biosynthesis CL(a-13:0/i-18:0/a-15:0/a-15:0) (SMP47229); Cardiolipin Biosynthesis CL(a-13:0/i-18:0/a-15:0/a-17:0) (SMP47230); Cardiolipin Biosynthesis CL(a-13:0/i-18:0/a-15:0/a-21:0) (SMP47231); Cardiolipin Biosynthesis CL(a-13:0/i-18:0/a-15:0/a-25:0) (SMP47232); Cardiolipin Biosynthesis CL(a-13:0/i-18:0/a-15:0/i-12:0) (SMP47233); Cardiolipin Biosynthesis CL(a-13:0/i-18:0/a-15:0/i-13:0) (SMP47234); Cardiolipin Biosynthesis CL(a-13:0/i-18:0/a-15:0/i-14:0) (SMP47235); Cardiolipin Biosynthesis CL(a-13:0/i-18:0/a-15:0/i-15:0) (SMP47236); Cardiolipin Biosynthesis CL(a-13:0/i-18:0/a-15:0/i-16:0) (SMP47237); Cardiolipin Biosynthesis CL(a-13:0/i-18:0/a-15:0/i-17:0) (SMP47238); Cardiolipin Biosynthesis CL(a-13:0/i-18:0/a-15:0/i-18:0) (SMP47239); Cardiolipin Biosynthesis CL(a-13:0/i-18:0/a-15:0/i-19:0) (SMP47240); Cardiolipin Biosynthesis CL(a-13:0/i-18:0/a-15:0/i-20:0) (SMP47241); Cardiolipin Biosynthesis CL(a-13:0/i-18:0/a-15:0/i-21:0) (SMP47242); Cardiolipin Biosynthesis CL(a-13:0/i-18:0/a-15:0/i-22:0) (SMP47243); Cardiolipin Biosynthesis CL(a-13:0/i-18:0/a-15:0/i-24:0) (SMP47244); Cardiolipin Biosynthesis CL(a-13:0/i-18:0/a-17:0/18:2(9Z,11Z)) (SMP47245); Cardiolipin Biosynthesis CL(a-13:0/i-18:0/a-17:0/a-13:0) (SMP47246); Cardiolipin Biosynthesis CL(a-13:0/i-18:0/a-17:0/a-15:0) (SMP47247); Cardiolipin Biosynthesis CL(a-13:0/i-18:0/a-17:0/a-17:0) (SMP47248); Cardiolipin Biosynthesis CL(a-13:0/i-18:0/a-17:0/a-21:0) (SMP47249); Cardiolipin Biosynthesis CL(a-13:0/i-18:0/a-17:0/a-25:0) (SMP47250); Cardiolipin Biosynthesis CL(a-13:0/i-18:0/a-17:0/i-12:0) (SMP47251); Cardiolipin Biosynthesis CL(a-13:0/i-18:0/a-17:0/i-13:0) (SMP47252); Cardiolipin Biosynthesis CL(a-13:0/i-18:0/a-17:0/i-14:0) (SMP47253); Cardiolipin Biosynthesis CL(a-13:0/i-18:0/a-17:0/i-15:0) (SMP47254); Cardiolipin Biosynthesis CL(a-13:0/i-18:0/a-17:0/i-16:0) (SMP47255); Cardiolipin Biosynthesis CL(a-13:0/i-18:0/a-17:0/i-17:0) (SMP47256); Cardiolipin Biosynthesis CL(a-13:0/i-18:0/a-17:0/i-18:0) (SMP47257); Cardiolipin Biosynthesis CL(a-13:0/i-18:0/a-17:0/i-19:0) (SMP47258); Cardiolipin Biosynthesis CL(a-13:0/i-18:0/a-17:0/i-20:0) (SMP47259); Cardiolipin Biosynthesis CL(a-13:0/i-18:0/a-17:0/i-21:0) (SMP47260); Cardiolipin Biosynthesis CL(a-13:0/i-18:0/a-17:0/i-22:0) (SMP47261); Cardiolipin Biosynthesis CL(a-13:0/i-18:0/a-17:0/i-24:0) (SMP47262); Cardiolipin Biosynthesis CL(a-13:0/i-18:0/a-21:0/18:2(9Z,11Z)) (SMP47263); Cardiolipin Biosynthesis CL(a-13:0/i-18:0/a-21:0/a-13:0) (SMP47264); Cardiolipin Biosynthesis CL(a-13:0/i-18:0/a-21:0/a-15:0) (SMP47265); Cardiolipin Biosynthesis CL(a-13:0/i-18:0/a-21:0/a-17:0) (SMP47266); Cardiolipin Biosynthesis CL(a-13:0/i-18:0/a-21:0/a-21:0) (SMP47267); Cardiolipin Biosynthesis CL(a-13:0/i-18:0/a-21:0/a-25:0) (SMP47268); Cardiolipin Biosynthesis CL(a-13:0/i-18:0/a-21:0/i-12:0) (SMP47269); Cardiolipin Biosynthesis CL(a-13:0/i-18:0/a-21:0/i-13:0) (SMP47270); Cardiolipin Biosynthesis CL(a-13:0/i-18:0/a-21:0/i-14:0) (SMP47271); Cardiolipin Biosynthesis CL(a-13:0/i-18:0/a-21:0/i-15:0) (SMP47272); Cardiolipin Biosynthesis CL(a-13:0/i-18:0/a-21:0/i-16:0) (SMP47273); Cardiolipin Biosynthesis CL(a-13:0/i-18:0/a-21:0/i-17:0) (SMP47274); Cardiolipin Biosynthesis CL(a-13:0/i-18:0/a-21:0/i-18:0) (SMP47275); Cardiolipin Biosynthesis CL(a-13:0/i-18:0/a-21:0/i-19:0) (SMP47276); Cardiolipin Biosynthesis CL(a-13:0/i-18:0/a-21:0/i-20:0) (SMP47277); Cardiolipin Biosynthesis CL(a-13:0/i-18:0/a-21:0/i-21:0) (SMP47278); Cardiolipin Biosynthesis CL(a-13:0/i-18:0/a-21:0/i-22:0) (SMP47279); Cardiolipin Biosynthesis CL(a-13:0/i-18:0/a-21:0/i-24:0) (SMP47280); Cardiolipin Biosynthesis CL(a-13:0/i-18:0/a-25:0/18:2(9Z,11Z)) (SMP47281); Cardiolipin Biosynthesis CL(a-13:0/i-18:0/a-25:0/a-13:0) (SMP47282); Cardiolipin Biosynthesis CL(a-13:0/i-18:0/a-25:0/a-15:0) (SMP47283); Cardiolipin Biosynthesis CL(a-13:0/i-18:0/a-25:0/a-17:0) (SMP47284); Cardiolipin Biosynthesis CL(a-13:0/i-18:0/a-25:0/a-21:0) (SMP47285); Cardiolipin Biosynthesis CL(a-13:0/i-18:0/a-25:0/a-25:0) (SMP47286); Cardiolipin Biosynthesis CL(a-13:0/i-18:0/a-25:0/i-12:0) (SMP47287); Cardiolipin Biosynthesis CL(a-13:0/i-18:0/a-25:0/i-13:0) (SMP47288); Cardiolipin Biosynthesis CL(a-13:0/i-18:0/a-25:0/i-15:0) (SMP47289); Cardiolipin Biosynthesis CL(a-13:0/i-18:0/a-25:0/i-16:0) (SMP47290); Cardiolipin Biosynthesis CL(a-13:0/i-18:0/a-25:0/i-17:0) (SMP47291); Cardiolipin Biosynthesis CL(a-13:0/i-18:0/a-25:0/i-18:0) (SMP47292); Cardiolipin Biosynthesis CL(a-13:0/i-18:0/a-25:0/i-19:0) (SMP47293); Cardiolipin Biosynthesis CL(a-13:0/i-18:0/a-25:0/i-20:0) (SMP47294); Cardiolipin Biosynthesis CL(a-13:0/i-18:0/a-25:0/i-21:0) (SMP47295); Cardiolipin Biosynthesis CL(a-13:0/i-18:0/a-25:0/i-22:0) (SMP47296); Cardiolipin Biosynthesis CL(a-13:0/i-18:0/a-25:0/i-24:0) (SMP47297); Cardiolipin Biosynthesis CL(a-13:0/i-18:0/i-12:0/18:2(9Z,11Z)) (SMP47298); Cardiolipin Biosynthesis CL(a-13:0/i-18:0/i-12:0/a-13:0) (SMP47299); Cardiolipin Biosynthesis CL(a-13:0/i-18:0/i-12:0/a-15:0) (SMP47300); Cardiolipin Biosynthesis CL(a-13:0/i-18:0/i-12:0/a-17:0) (SMP47301); Cardiolipin Biosynthesis CL(a-13:0/i-18:0/i-12:0/a-21:0) (SMP47302); Cardiolipin Biosynthesis CL(a-13:0/i-18:0/i-12:0/a-25:0) (SMP47303); Cardiolipin Biosynthesis CL(a-13:0/i-18:0/i-12:0/i-12:0) (SMP47304); Cardiolipin Biosynthesis CL(a-13:0/i-18:0/i-12:0/i-13:0) (SMP47305); Cardiolipin Biosynthesis CL(a-13:0/i-18:0/i-12:0/i-14:0) (SMP47306); Cardiolipin Biosynthesis CL(a-13:0/i-18:0/i-12:0/i-15:0) (SMP47307); Cardiolipin Biosynthesis CL(a-13:0/i-18:0/i-12:0/i-16:0) (SMP47308); Cardiolipin Biosynthesis CL(a-13:0/i-18:0/i-12:0/i-17:0) (SMP47309); Cardiolipin Biosynthesis CL(a-13:0/i-18:0/i-12:0/i-18:0) (SMP47310); Cardiolipin Biosynthesis CL(a-13:0/i-18:0/i-12:0/i-19:0) (SMP47311); Cardiolipin Biosynthesis CL(a-13:0/i-18:0/i-12:0/i-20:0) (SMP47312); Cardiolipin Biosynthesis CL(a-13:0/i-18:0/i-12:0/i-21:0) (SMP47313); Cardiolipin Biosynthesis CL(a-13:0/i-18:0/i-12:0/i-22:0) (SMP47314); Cardiolipin Biosynthesis CL(a-13:0/i-18:0/i-12:0/i-24:0) (SMP47315); Cardiolipin Biosynthesis CL(a-13:0/i-18:0/i-13:0/a-13:0) (SMP47316); Cardiolipin Biosynthesis CL(a-13:0/i-18:0/i-13:0/a-15:0) (SMP47317); Cardiolipin Biosynthesis CL(a-13:0/i-18:0/i-13:0/a-17:0) (SMP47318); Cardiolipin Biosynthesis CL(a-13:0/i-18:0/i-13:0/a-21:0) (SMP47319); Cardiolipin Biosynthesis CL(a-13:0/i-18:0/i-13:0/a-25:0) (SMP47320); Cardiolipin Biosynthesis CL(a-13:0/i-18:0/i-13:0/i-12:0) (SMP47321); Cardiolipin Biosynthesis CL(a-13:0/i-18:0/i-13:0/i-13:0) (SMP47322)